Pathway: Polyketide sugar unit biosynthesis - Escherichia coli P12b
KEGG pathway elp00523
Organism: Escherichia coli P12b (Prokaryotes > Bacteria > Enterobacteria > Escherichia)
Derived from the reference map by orthology, which does not show that the pathway is active here.
Class: Metabolism > Metabolism of terpenoids and polyketides

## dTDP-L-Rha biosynthesis, Glc-1P => dTDP-L-Rha (module M00793, partly present)
Step 1: D-Glucose 1-phosphate => dTDP-glucose. dTTP + D-Glucose 1-phosphate <=> Diphosphate + dTDP-glucose (R02328, EC 2.7.7.24). Catalysed by glucose-1-phosphate thymidylyltransferase: rfbA (P12B_c3917).
Step 2: dTDP-glucose => dTDP-4-oxo-6-deoxy-D-glucose. dTDP-glucose <=> dTDP-4-oxo-6-deoxy-D-glucose + H2O (R06513, EC 4.2.1.46). Catalysed by dTDP-glucose 4,6-dehydratase: rfbB (P12B_c3916).
Step 3: dTDP-4-oxo-6-deoxy-D-glucose => dTDP-4-dehydro-beta-L-rhamnose. Reaction R06514. No gene is listed for this step.
Step 4: dTDP-4-dehydro-beta-L-rhamnose => dTDP-L-rhamnose. Reaction R02777. No gene is listed for this step.

## Compounds on the reference map, across all species
D-Glucose 1-phosphate; dTDP-4-dehydro-beta-L-rhamnose; dTDP-glucose; dTDP-6-deoxy-beta-L-talose; dTDP-L-rhamnose; dTDP-4-amino-4,6-dideoxy-D-glucose; dTDP-D-glucuronate; dTDP-3,4-dioxo-2,6-dideoxy-D-glucose; dTDP-D-fucose; dTDP-4-dimethylamino-4,6-dideoxy-5-C-methyl-D-allose; dTDP-4-oxo-5-C-methyl-L-rhamnose; dTDP-4-amino-4,6-dideoxy-5-C-methyl-D-allose; dTDP-4-oxo-6-deoxy-D-glucose; dTDP-3-oxo-6-deoxy-D-glucose; dTDP-3-oxo-4,6-dideoxy-D-glucose; dTDP-3-amino-3,4,6-trideoxy-D-glucose; dTDP-D-desosamine; dTDP-6-deoxy-D-allose; dTDP-3-methyl-4-oxo-2,6-dideoxy-L-allose; dTDP-L-mycarose; Maltol; dTDP-L-megosamine; dTDP-L-olivose; dTDP-L-oleandrose; dTDP-4-oxo-2,6-dideoxy-D-glucose; dTDP-3-amino-3,6-dideoxy-D-glucose; dTDP-4-oxo-6-deoxy-D-allose; dTDP-4-oxo-2,6-dideoxy-L-mannose; dTDP-4-oxo-2,6-dideoxy-D-allose; dTDP-D-mycaminose; dTDP-3-amino-2,3,6-trideoxy-4-keto-D-glucose; dTDP-5-dimethyl-L-lyxose; dTDP-3-oxo-2,6-dideoxy-D-glucose; dTDP-2,6-dideoxy-D-kanosamine; dTDP-D-angolosamine; dTDP-4-oxo-2,3,6-trideoxy-D-glucose; dTDP-4-amino-2,3,4,6-tetradeoxy-D-glucose; dTDP-D-forosamine; dTDP-3-methyl-4-oxo-2,6-dideoxy-D-glucose; dTDP-3-amino-3,6-dideoxy-alpha-D-galactopyranose; dTDP-3-dimethylamino-3,6-dideoxy-alpha-D-galactopyranose; dTDP-3-dehydro-6-deoxy-alpha-D-galactopyranose; dTDP-3-acetamido-3,6-dideoxy-alpha-D-galactopyranose; dTDP-alpha-D-fucofuranose; dTDP-3-O-methyl-4-oxo-2,6-dideoxy-L-mannose; dTDP-3-N,N-dimethylamino-2,3,6-trideoxy-4-keto-D-glucose; dTDP-3-N,N-dimethylamino-4-oxo-2,3,6-trideoxy-L-allose; dTDP-4-hydroxyamino-4,6-dideoxy-alpha-D-glucose; dTDP-4-deoxy-4-thio-alpha-D-digitoxose; dTDP-3-O-methyl-beta-L-rhamnose; dTDP-4-oxo-alpha-D-xylose; dTDP-4-oxo-2-deoxy-alpha-D-pentos-2-ene; dTDP-4-oxo-2-deoxy-beta-L-xylose; dTDP-4-amino-2,4-dideoxy-beta-L-xylose; dTDP-4-methylamino-2,4-dideoxy-beta-L-xylose; dTDP-4-ethylamino-3-O-methyl-2,4-dideoxy-L-threo-pentopyranose; dTDP-3-methyl-4-oxo-alpha-D-ribopyranose; dTDP-madurosamine

## Related pathways
  Novobiocin biosynthesis; Amino sugar and nucleotide sugar metabolism; Streptomycin biosynthesis
